One subsystem of Pseudomonas_aeruginosa_W91453_SEED_model (liaochen1988/Source_code_for_Pseudomonas_Metabolomics_Paper), a genome-scale metabolic model of Pseudomonas aeruginosa: 105 reactions and 148 genes.
The model file names no subsystems; reactions are grouped by the subsystem or pathway that their identifiers have in BiGG, VMH, KEGG or MetaCyc, so a group may be only a fragment of its pathway.

- H+ [extracellular_0] + Fumarate [extracellular_0] <-> H+ [cytosol_0] + Fumarate [cytosol_0]. Transport of dicarboxylates extracellular (EC 2.A.56.-.-), encoded by (fig|287.6639.peg.4843 or fig|287.6639.peg.6370) or fig|287.6639.peg.143.
- Urea [extracellular_0] <-> Urea [cytosol_0]. Urea transport via facilitate diffusion, encoded by fig|287.6639.peg.4303 or fig|287.6639.peg.1738.
- 2 H+ [cytosol_0] + H2 [cytosol_0] + Ubiquinone-8 [cytosol_0] -> 2 H+ [extracellular_0] + Ubiquinol-8 [cytosol_0]. hydrogenase (ubiquinone-8: 2 protons) (EC 1.18.99.1), encoded by unknown genes and fig|287.6639.peg.1169 and unknown genes.
- Succinate [extracellular_0] + H+ [extracellular_0] <-> Succinate [cytosol_0] + H+ [cytosol_0]. Transport of succinate extracellular (EC 2.A.56.-.-), encoded by (fig|287.6639.peg.4843 or fig|287.6639.peg.6370) or fig|287.6639.peg.143.
- H2O [cytosol_0] + ATP [cytosol_0] + L-methionine R-oxide [extracellular_0] -> ADP [cytosol_0] + Phosphate [cytosol_0] + H+ [cytosol_0] + L-methionine R-oxide [cytosol_0]. L-methionine R-oxide transport via ABC system, encoded by fig|287.6639.peg.5603 and (fig|287.6639.peg.6754 or fig|287.6639.peg.1167) and (fig|287.6639.peg.6753 or fig|287.6639.peg.3245).
- H2O [cytosol_0] + ATP [cytosol_0] + Pb [cytosol_0] -> ADP [cytosol_0] + Phosphate [cytosol_0] + H+ [cytosol_0] + Pb [extracellular_0]. Lead (Pb+2) ABC transporter, encoded by fig|287.6639.peg.2462 or fig|287.6639.peg.1422 or fig|287.6639.peg.2561 or fig|287.6639.peg.2451 or fig|287.6639.peg.2449 or fig|287.6639.peg.1180 or fig|287.6639.peg.2447 or fig|287.6639.peg.2553 or fig|287.6639.peg.2452 or fig|287.6639.peg.2448 or fig|287.6639.peg.2453 or fig|287.6639.peg.5041 or fig|287.6639.peg.2450 or fig|287.6639.peg.2361 or fig|287.6639.peg.2531 or fig|287.6639.peg.2427.
- Glycine [extracellular_0] + H+ [extracellular_0] <-> Glycine [cytosol_0] + H+ [cytosol_0]. glycine transport in/out via proton symport (EC 2.A.3.1.-), encoded by fig|287.6639.peg.244.
- PPi [cytosol_0] + H+ [cytosol_0] -> PPi [extracellular_0] + H+ [extracellular_0]. phosphate ABC transporter permease protein, encoded by fig|287.6639.peg.6412 or (fig|287.6639.peg.5207 or fig|287.6639.peg.488).
- Phosphoenolpyruvate [cytosol_0] + Salicin [extracellular_0] <-> Pyruvate [cytosol_0] + Salicin-6P [cytosol_0]. salicin transport via PEP:Pyr PTS, encoded by unknown genes and (fig|287.6639.peg.1346 or fig|287.6639.peg.1554) and unknown genes.
- Phosphoenolpyruvate [cytosol_0] + GLUM [extracellular_0] <-> Pyruvate [cytosol_0] + D-Glucosamine phosphate [cytosol_0]. D-glucosamine transport via PEP:Pyr PTS, encoded by (fig|287.6639.peg.1346 or fig|287.6639.peg.1554) and unknown gene.
- Phosphoenolpyruvate [cytosol_0] + D-Fructose [extracellular_0] <-> Pyruvate [cytosol_0] + D-fructose-1-phosphate [cytosol_0]. D-fructose transport via PEP:Pyr PTS, encoded by fig|287.6639.peg.1556 and fig|287.6639.peg.1554 and unknown gene and fig|287.6639.peg.1556 and (fig|287.6639.peg.1346 or fig|287.6639.peg.1554).
- Phosphoenolpyruvate [cytosol_0] + D-Mannitol [extracellular_0] <-> Pyruvate [cytosol_0] + D-mannitol-1-phosphate [cytosol_0]. mannitol transport via PEP:Pyr PTS, encoded by unknown genes and (fig|287.6639.peg.1554 or fig|287.6639.peg.1346) and unknown gene.
- Phosphoenolpyruvate [cytosol_0] + Maltose [extracellular_0] <-> Pyruvate [cytosol_0] + maltose-6-phosphate [cytosol_0]. maltose transport via PEP:Pyr PTS, encoded by (fig|287.6639.peg.1554 or fig|287.6639.peg.1346) and unknown genes.
- Phosphoenolpyruvate [cytosol_0] + Sucrose [extracellular_0] <-> Pyruvate [cytosol_0] + 6-Phosphosucrose [cytosol_0]. sucrose transport via PEP:Pyr PTS, encoded by unknown genes and (fig|287.6639.peg.1346 or fig|287.6639.peg.1554) and unknown gene.
- Phosphoenolpyruvate [cytosol_0] + Dulcose [extracellular_0] <-> Pyruvate [cytosol_0] + Galactitol 1-phosphate [cytosol_0]. Galactitol transport via PEP:Pyr PTS, encoded by unknown genes and (fig|287.6639.peg.1346 or fig|287.6639.peg.1554) and unknown genes.
- Phosphoenolpyruvate [cytosol_0] + N-Acetyl-D-glucosamine [extracellular_0] <-> Pyruvate [cytosol_0] + N-Acetyl-D-glucosamine 6-phosphate [cytosol_0]. N-Acetyl-D-glucosamine transport via PEP:Pyr PTS, encoded by fig|287.6639.peg.1345 and unknown gene and (fig|287.6639.peg.1554 or fig|287.6639.peg.1346) and fig|287.6639.peg.1345.
- Phosphoenolpyruvate [cytosol_0] + Ursin [extracellular_0] <-> Pyruvate [cytosol_0] + Arbutin-6P [cytosol_0]. arbutin transport via PEP:Pyr PTS, encoded by unknown genes and (fig|287.6639.peg.1346 or fig|287.6639.peg.1554) and unknown genes.
- Phosphoenolpyruvate [cytosol_0] + Sorbitol [extracellular_0] <-> Pyruvate [cytosol_0] + Sorbitol 6-phosphate [cytosol_0]. D-sorbitol transport via PEP:Pyr PTS, encoded by unknown genes and (fig|287.6639.peg.1346 or fig|287.6639.peg.1554).
- Phosphoenolpyruvate [cytosol_0] + D-Mannose [extracellular_0] <-> Pyruvate [cytosol_0] + D-mannose-6-phosphate [cytosol_0]. D-mannose transport via PEP:Pyr PTS, encoded by unknown gene and (fig|287.6639.peg.1346 or fig|287.6639.peg.1554) and unknown genes.
- D-Glucose [extracellular_0] + Phosphoenolpyruvate [cytosol_0] <-> Pyruvate [cytosol_0] + D-glucose-6-phosphate [cytosol_0]. D glucose transport via PEP Pyr PTS, encoded by unknown gene and (fig|287.6639.peg.1554 or fig|287.6639.peg.1346) and unknown genes.
- Phosphoenolpyruvate [cytosol_0] + TRHL [extracellular_0] <-> Pyruvate [cytosol_0] + Trehalose 6-phosphate [cytosol_0]. trehalose transport via PEP:Pyr PTS, encoded by unknown gene and (fig|287.6639.peg.1346 or fig|287.6639.peg.1554) and unknown genes.
- H2O [cytosol_0] + ATP [cytosol_0] + Cd2+ [cytosol_0] -> ADP [cytosol_0] + Phosphate [cytosol_0] + H+ [cytosol_0] + Cd2+ [extracellular_0]. Cadmium translocating P type ATPase (EC 3.6.3.3, 3.6.3.46, 3.A.3.-.-), encoded by fig|287.6639.peg.2451 or fig|287.6639.peg.2449 or fig|287.6639.peg.1180 or fig|287.6639.peg.2462 or fig|287.6639.peg.1422 or fig|287.6639.peg.2561 or fig|287.6639.peg.2452 or fig|287.6639.peg.2448 or fig|287.6639.peg.2553 or fig|287.6639.peg.2447 or fig|287.6639.peg.2361 or fig|287.6639.peg.2450 or fig|287.6639.peg.5041 or fig|287.6639.peg.2453 or fig|287.6639.peg.2427 or fig|287.6639.peg.2531.
- H2O [cytosol_0] + ATP [cytosol_0] + Cbl [extracellular_0] -> ADP [cytosol_0] + Phosphate [cytosol_0] + H+ [cytosol_0] + Cbl [cytosol_0]. Cob(1)alamin transport via ABC system (EC 3.6.3.33), encoded by unknown gene and (fig|287.6639.peg.471 or fig|287.6639.peg.4434) and unknown genes.
- H2O [cytosol_0] -> H2O [extracellular_0]. H2Ot5, encoded by unknown gene.
- L-Glutamate [extracellular_0] + Na+ [extracellular_0] <-> L-Glutamate [cytosol_0] + Na+ [cytosol_0]. Naglutamate symport, encoded by fig|287.6639.peg.1938.
- H2O [cytosol_0] + D-Glucose [cytosol_0] + Ubiquinone-8 [extracellular_0] -> H+ [cytosol_0] + GLCN [cytosol_0] + Ubiquinol-8 [extracellular_0]. Glucose dehydrogenase (ubiquinone-8 as acceptor), encoded by fig|287.6639.peg.4604 or fig|287.6639.peg.3308.
- H+ [extracellular_0] + Glycerol-3-phosphate [extracellular_0] <-> H+ [cytosol_0] + Glycerol-3-phosphate [cytosol_0]. glycerol-3-phosphate transport in via proton symport, encoded by fig|287.6639.peg.6441 or fig|287.6639.peg.4138.
- NADH [cytosol_0] + NADP [cytosol_0] + 2 H+ [extracellular_0] <-> NAD [cytosol_0] + NADPH [cytosol_0] + 2 H+ [cytosol_0]. NAD(P) transhydrogenase (EC 1.6.1.1), encoded by (unknown gene and fig|287.6639.peg.224) or fig|287.6639.peg.2118.
- (R)-3-Hydroxybutanoate [extracellular_0] <-> (R)-3-Hydroxybutanoate [cytosol_0]. transport of (r)-3-hydroxybutanoate [extraorganism-cytosol](passive), encoded by fig|287.6639.peg.3671.
- NH3 [extracellular_0] <-> NH3 [cytosol_0]. Ammonia transport via diffusion, encoded by fig|287.6639.peg.2070 or fig|287.6639.peg.6499.
- L-Arginine [extracellular_0] + Ornithine [cytosol_0] <-> L-Arginine [cytosol_0] + Ornithine [extracellular_0]. arginine/ornithine antiporter, encoded by fig|287.6639.peg.6374 or fig|287.6639.peg.994.
- L-Arginine [extracellular_0] + H+ [extracellular_0] <-> L-Arginine [cytosol_0] + H+ [cytosol_0]. ARGt2, encoded by fig|287.6639.peg.6111.
- H2O [cytosol_0] + ATP [cytosol_0] + hexanesulfonate [extracellular_0] -> ADP [cytosol_0] + Phosphate [cytosol_0] + H+ [cytosol_0] + hexanesulfonate [cytosol_0]. hexanesulfonate transport via ABC system, encoded by unknown gene and (fig|287.6639.peg.210 or fig|287.6639.peg.1650) and (fig|287.6639.peg.211 or fig|287.6639.peg.2587 or fig|287.6639.peg.2586 or fig|287.6639.peg.2590).
- Malonate [extracellular_0] + Na+ [extracellular_0] <-> Malonate [cytosol_0] + Na+ [cytosol_0]. transport of malonate [extraorganism-cytosol](secondary symport), encoded by fig|287.6639.peg.238 and fig|287.6639.peg.239.
- Nicotinamide ribonucleotide [extracellular_0] <-> Nicotinamide ribonucleotide [cytosol_0]. NMN permease, encoded by fig|287.6639.peg.3720.
- H+ [extracellular_0] + GABA [extracellular_0] <-> H+ [cytosol_0] + GABA [cytosol_0]. Proline specific permease, encoded by fig|287.6639.peg.153.
- H2O [cytosol_0] + ATP [cytosol_0] + L-Methionine [extracellular_0] -> ADP [cytosol_0] + Phosphate [cytosol_0] + L-Methionine [cytosol_0] + H+ [cytosol_0]. nonpolar amino acid transporting ATPase (EC 3.6.3.22), encoded by (fig|287.6639.peg.3245 or fig|287.6639.peg.6753) and fig|287.6639.peg.5603 and (fig|287.6639.peg.6754 or fig|287.6639.peg.1167).
- 0.5 O2 [cytosol_0] + 2.5 H+ [cytosol_0] + Ubiquinol-8 [cytosol_0] -> H2O [cytosol_0] + 2.5 H+ [extracellular_0] + Ubiquinone-8 [cytosol_0]. cytochrome oxidase bo3 (ubiquinol-8: 2.5 protons), encoded by fig|287.6639.peg.4252 or fig|287.6639.peg.4250 or fig|287.6639.peg.4249 or fig|287.6639.peg.4251 or (fig|287.6639.peg.1170 and fig|287.6639.peg.1169) or (fig|287.6639.peg.4123 and unknown genes or (fig|287.6639.peg.5417 and unknown genes.
- H2O [cytosol_0] + ATP [cytosol_0] + Zn2+ [extracellular_0] -> ADP [cytosol_0] + Phosphate [cytosol_0] + Zn2+ [cytosol_0] + H+ [cytosol_0]. zinc transport via ABC system (EC 3.A.1.15.-, 7.2.2.s), encoded by unknown gene and fig|287.6639.peg.6749 and unknown gene.
- H+ [extracellular_0] + Palmitate [extracellular_0] <-> H+ [cytosol_0] + Palmitate [cytosol_0]. Hexadecanoate transport via proton symport, encoded by fig|287.6639.peg.5694 or fig|287.6639.peg.3932 or fig|287.6639.peg.4417.
- H2O [cytosol_0] + ATP [cytosol_0] + L-Histidine [extracellular_0] -> ADP [cytosol_0] + Phosphate [cytosol_0] + H+ [cytosol_0] + L-Histidine [cytosol_0]. ATP phosphohydrolase polar amino acid importing (EC 3.6.3.21), encoded by fig|287.6639.peg.2239 or fig|287.6639.peg.2237 or fig|287.6639.peg.2238.
- H2O [cytosol_0] + ATP [cytosol_0] + ethanesulfonate [extracellular_0] -> ADP [cytosol_0] + Phosphate [cytosol_0] + H+ [cytosol_0] + ethanesulfonate [cytosol_0]. ethanesulfonate transport via ABC system, encoded by (fig|287.6639.peg.210 or fig|287.6639.peg.1650) and unknown gene and (fig|287.6639.peg.2586 or fig|287.6639.peg.2590 or fig|287.6639.peg.211 or fig|287.6639.peg.2587).
- H2O [cytosol_0] + ATP [cytosol_0] + Taurine [extracellular_0] -> ADP [cytosol_0] + Phosphate [cytosol_0] + H+ [cytosol_0] + Taurine [cytosol_0]. ATP phosphohydrolase taurine importing (EC 3.6.3.36, 3.A.1.17.-), encoded by (fig|287.6639.peg.211 or fig|287.6639.peg.2587 or fig|287.6639.peg.2590 or fig|287.6639.peg.2586) and (fig|287.6639.peg.1650 or fig|287.6639.peg.210) and unknown gene.
- H+ [extracellular_0] + D-Serine [extracellular_0] <-> H+ [cytosol_0] + D-Serine [cytosol_0]. D serine transport via proton symport (EC 2.A.3.1.-), encoded by fig|287.6639.peg.244.
- H2O [cytosol_0] + ATP [cytosol_0] + Spermidine [extracellular_0] -> ADP [cytosol_0] + Phosphate [cytosol_0] + H+ [cytosol_0] + Spermidine [cytosol_0]. spermidine transport via ABC system (EC 3.6.3.31), encoded by fig|287.6639.peg.330 and unknown genes and fig|287.6639.peg.328 and unknown gene and fig|287.6639.peg.329.
- L-Serine [extracellular_0] + H+ [extracellular_0] <-> L-Serine [cytosol_0] + H+ [cytosol_0]. SERt2 (EC 2.A.42.-.-), encoded by fig|287.6639.peg.244.
- H2O [cytosol_0] + ATP [cytosol_0] + D-Methionine [extracellular_0] -> ADP [cytosol_0] + Phosphate [cytosol_0] + H+ [cytosol_0] + D-Methionine [cytosol_0]. D methionine transport via ABC system (EC 7.4.2.j), encoded by (fig|287.6639.peg.6753 or fig|287.6639.peg.3245) and (fig|287.6639.peg.6754 or fig|287.6639.peg.1167) and fig|287.6639.peg.5603.
- Formate [cytosol_0] + 3 H+ [cytosol_0] + Ubiquinone-8 [cytosol_0] -> CO2 [cytosol_0] + 2 H+ [extracellular_0] + Ubiquinol-8 [cytosol_0]. formate dehydrogenase (quinone-8: 2 protons) (EC 1.2.2.1), encoded by fig|287.6639.peg.5934 and unknown genes and fig|287.6639.peg.5932 and unknown genes and fig|287.6639.peg.5933.
- L-Alanine [extracellular_0] + H+ [extracellular_0] <-> L-Alanine [cytosol_0] + H+ [cytosol_0]. L-alanine transport in via proton symport, encoded by fig|287.6639.peg.3348.
- H2O [cytosol_0] + ATP [cytosol_0] + Putrescine [extracellular_0] -> ADP [cytosol_0] + Phosphate [cytosol_0] + H+ [cytosol_0] + Putrescine [cytosol_0]. putrescine transport via ABC system (EC 3.6.3.31), encoded by unknown gene and fig|287.6639.peg.328 and fig|287.6639.peg.329 and unknown genes and fig|287.6639.peg.330.
- H+ [extracellular_0] + XAN [extracellular_0] <-> H+ [cytosol_0] + XAN [cytosol_0]. Xanthine ion-coupled transport (EC 2.A.40.-.-), encoded by fig|287.6639.peg.191.
- NADH [cytosol_0] + 4.5 H+ [cytosol_0] + Ubiquinone-8 [cytosol_0] <-> NAD [cytosol_0] + 3.5 H+ [extracellular_0] + Ubiquinol-8 [cytosol_0]. NADH dehydrogenase (ubiquinone-8 & 3.5 protons) (EC 1.6.5.3), encoded by (fig|287.6639.peg.2633 or fig|287.6639.peg.2632) and fig|287.6639.peg.2634 and fig|287.6639.peg.2641 and fig|287.6639.peg.2629 and fig|287.6639.peg.2638 and fig|287.6639.peg.2630 and (fig|287.6639.peg.2628 or fig|287.6639.peg.3797) and fig|287.6639.peg.2637 and fig|287.6639.peg.2630 and fig|287.6639.peg.2639 and fig|287.6639.peg.2631 and fig|287.6639.peg.2635 and fig|287.6639.peg.2640 and fig|287.6639.peg.2636.
- H+ [extracellular_0] + Allantoin [extracellular_0] <-> H+ [cytosol_0] + Allantoin [cytosol_0]. allantoin transport in via proton symport, encoded by fig|287.6639.peg.482.
- H+ [extracellular_0] + D-Alanine [extracellular_0] <-> H+ [cytosol_0] + D-Alanine [cytosol_0]. D alanine transport via proton symport (EC 2.A.3.1.-), encoded by fig|287.6639.peg.244 or fig|287.6639.peg.3348 or (fig|287.6639.peg.244 and unknown gene).
- H+ [extracellular_0] + Cytosine [extracellular_0] <-> H+ [cytosol_0] + Cytosine [cytosol_0]. cytosine transport in via proton symport, encoded by (fig|287.6639.peg.475 and unknown gene) or fig|287.6639.peg.482.
- H2O [cytosol_0] + ATP [cytosol_0] + K+ [extracellular_0] -> ADP [cytosol_0] + Phosphate [cytosol_0] + H+ [cytosol_0] + K+ [cytosol_0]. K importing ATPase (EC 3.6.3.10, 3.6.3.12, 7.2.2.d), encoded by fig|287.6639.peg.4070 or fig|287.6639.peg.4071 or fig|287.6639.peg.4069.
- H+ [extracellular_0] + Thiamin [extracellular_0] <-> H+ [cytosol_0] + Thiamin [cytosol_0]. Thiamine transporter, encoded by fig|287.6639.peg.482.
- H+ [extracellular_0] + L-Lactate [extracellular_0] <-> H+ [cytosol_0] + L-Lactate [cytosol_0]. L-lactate reversible transport via proton symport, encoded by fig|287.6639.peg.5891.
- H2O [cytosol_0] + ATP [cytosol_0] + Isethionate [extracellular_0] -> ADP [cytosol_0] + Phosphate [cytosol_0] + H+ [cytosol_0] + Isethionate [cytosol_0]. Isethionate transport via ABC system, encoded by (fig|287.6639.peg.2586 or fig|287.6639.peg.2590 or fig|287.6639.peg.211 or fig|287.6639.peg.2587) and unknown gene and (fig|287.6639.peg.1650 or fig|287.6639.peg.210).
- H2O [cytosol_0] + ATP [cytosol_0] + butanesulfonate [extracellular_0] -> ADP [cytosol_0] + Phosphate [cytosol_0] + H+ [cytosol_0] + butanesulfonate [cytosol_0]. butanesulfonate transport via ABC system, encoded by (fig|287.6639.peg.210 or fig|287.6639.peg.1650) and unknown gene and (fig|287.6639.peg.2590 or fig|287.6639.peg.2586 or fig|287.6639.peg.2587 or fig|287.6639.peg.211).
- Phosphate [cytosol_0] + H+ [cytosol_0] -> Phosphate [extracellular_0] + H+ [extracellular_0]. Inorganic phosphate transporter (EC 2.A.20.-.-), encoded by fig|287.6639.peg.6412 or (fig|287.6639.peg.5207 or fig|287.6639.peg.488).
- L-Tryptophan [extracellular_0] + H+ [extracellular_0] <-> L-Tryptophan [cytosol_0] + H+ [cytosol_0]. L-tryptophan transport in via proton symport (EC 2.A.3.1.-), encoded by fig|287.6639.peg.6679 or (fig|287.6639.peg.2109 or fig|287.6639.peg.4863).
- H2O [cytosol_0] + ATP [cytosol_0] + Sulfate [extracellular_0] -> ADP [cytosol_0] + Phosphate [cytosol_0] + Sulfate [cytosol_0] + H+ [cytosol_0]. sulfate transporting ATPase (EC 3.6.3.25), encoded by fig|287.6639.peg.306 and fig|287.6639.peg.309 and fig|287.6639.peg.308 and fig|287.6639.peg.307.
- Sulfate [extracellular_0] + H+ [extracellular_0] <-> Sulfate [cytosol_0] + H+ [cytosol_0]. sulfate transport in via proton symport (EC 2.A.53.-.-), encoded by fig|287.6639.peg.3009 or fig|287.6639.peg.29.
- H2O [cytosol_0] + ATP [cytosol_0] + fe3 [extracellular_0] -> ADP [cytosol_0] + Phosphate [cytosol_0] + H+ [cytosol_0] + fe3 [cytosol_0]. ATP phosphohydrolase ferric ion transporting (EC 3.6.3.30, 7.2.2.e), encoded by unknown gene.
- H+ [cytosol_0] + Na+ [extracellular_0] <-> H+ [extracellular_0] + Na+ [cytosol_0]. Proton sodium antiport, encoded by fig|287.6639.peg.1367 or fig|287.6639.peg.1452 or (fig|287.6639.peg.1452 and unknown gene).
- 2 H+ [cytosol_0] + Nitrate [cytosol_0] + Menaquinol 8 [cytosol_0] <-> H2O [cytosol_0] + 2 H+ [extracellular_0] + Nitrite [cytosol_0] + Menaquinone 8 [cytosol_0]. Nitrate reductase (Menaquinol-8), encoded by fig|287.6639.peg.3913 or (fig|287.6639.peg.1231 and fig|287.6639.peg.1228 and fig|287.6639.peg.1229 and fig|287.6639.peg.1230).
- H+ [extracellular_0] + Myristic acid [extracellular_0] <-> H+ [cytosol_0] + Myristic acid [cytosol_0]. Tetradecanoate transport via proton symport, encoded by fig|287.6639.peg.5694 or fig|287.6639.peg.4417 or fig|287.6639.peg.3932.
- Mn2+ [extracellular_0] + H+ [extracellular_0] -> Mn2+ [cytosol_0] + H+ [cytosol_0]. manganese transport in via proton symport (EC 2.A.55.-.-), encoded by fig|287.6639.peg.5253 or fig|287.6639.peg.4953.
- Co2+ [cytosol_0] <-> Co2+ [extracellular_0]. cobalt transport in/out via permease (no H+), encoded by fig|287.6639.peg.3808 or fig|287.6639.peg.6478 or fig|287.6639.peg.3922.
- 2 H+ [cytosol_0] + Nitrate [cytosol_0] + Ubiquinol-8 [cytosol_0] -> H2O [cytosol_0] + 2 H+ [extracellular_0] + Nitrite [cytosol_0] + Ubiquinone-8 [cytosol_0]. Nitrate reductase (Ubiquinol-8) (EC 1.7.99.4), encoded by (fig|287.6639.peg.1231 and fig|287.6639.peg.1228 and fig|287.6639.peg.1230 and fig|287.6639.peg.1229) or (fig|287.6639.peg.4533 and unknown gene and fig|287.6639.peg.4532 and unknown gene).
- H2O [cytosol_0] + ATP [cytosol_0] + L-Methionine S-oxide [extracellular_0] -> ADP [cytosol_0] + Phosphate [cytosol_0] + H+ [cytosol_0] + L-Methionine S-oxide [cytosol_0]. L-methionine S-oxide transport via ABC system, encoded by (fig|287.6639.peg.6753 or fig|287.6639.peg.3245) and (fig|287.6639.peg.1167 or fig|287.6639.peg.6754) and fig|287.6639.peg.5603.
- H2O [cytosol_0] + ATP [cytosol_0] + Hg2+ [cytosol_0] -> ADP [cytosol_0] + Phosphate [cytosol_0] + H+ [cytosol_0] + Hg2+ [extracellular_0]. Mercury (Hg+2) ABC transporter, encoded by fig|287.6639.peg.2427 or fig|287.6639.peg.2531 or fig|287.6639.peg.2361 or fig|287.6639.peg.5041 or fig|287.6639.peg.2453 or fig|287.6639.peg.2450 or fig|287.6639.peg.2448 or fig|287.6639.peg.2452 or fig|287.6639.peg.2447 or fig|287.6639.peg.2553 or fig|287.6639.peg.2449 or fig|287.6639.peg.1180 or fig|287.6639.peg.2451 or fig|287.6639.peg.1422 or fig|287.6639.peg.2462 or fig|287.6639.peg.2561.
- H+ [extracellular_0] + Aminoethanol [extracellular_0] <-> H+ [cytosol_0] + Aminoethanol [cytosol_0]. ethanolamine transport in/out via proton symport (EC 2.A.3.5.-), encoded by fig|287.6639.peg.1045.
- H2O [cytosol_0] + ATP [cytosol_0] + L-Cysteate [extracellular_0] -> ADP [cytosol_0] + Phosphate [cytosol_0] + H+ [cytosol_0] + L-Cysteate [cytosol_0]. cysteate transport via ABC system, encoded by (fig|287.6639.peg.211 or fig|287.6639.peg.2587 or fig|287.6639.peg.2586 or fig|287.6639.peg.2590) and (fig|287.6639.peg.210 or fig|287.6639.peg.1650) and unknown gene.
- Phosphate [extracellular_0] + 3 Na+ [extracellular_0] <-> Phosphate [cytosol_0] + 3 Na+ [cytosol_0]. phosphate transport inout via three Na symporter (EC 2.A.58.-.-), encoded by fig|287.6639.peg.6722 or fig|287.6639.peg.5945.
- H2O [cytosol_0] + ATP [cytosol_0] + MOPS [extracellular_0] -> ADP [cytosol_0] + Phosphate [cytosol_0] + H+ [cytosol_0] + MOPS [cytosol_0]. MOPS transport via ABC system, encoded by unknown gene and (fig|287.6639.peg.210 or fig|287.6639.peg.1650) and (fig|287.6639.peg.2587 or fig|287.6639.peg.211 or fig|287.6639.peg.2590 or fig|287.6639.peg.2586).
- 0.5 O2 [cytosol_0] + 2 H+ [cytosol_0] + Menaquinol 8 [cytosol_0] -> H2O [cytosol_0] + 2 H+ [extracellular_0] + Menaquinone 8 [cytosol_0]. cytochrome oxidase bd (menaquinol-8: 2 protons), encoded by fig|287.6639.peg.4252 or fig|287.6639.peg.1169 or fig|287.6639.peg.5417 or fig|287.6639.peg.4250 or fig|287.6639.peg.1170 or fig|287.6639.peg.4123 or fig|287.6639.peg.4249 or fig|287.6639.peg.4251.
- H+ [extracellular_0] + HYXN [extracellular_0] <-> H+ [cytosol_0] + HYXN [cytosol_0]. Hypoxanthine ion-coupled transport, encoded by fig|287.6639.peg.5838 or fig|287.6639.peg.4280.
- H2O [cytosol_0] + ATP [cytosol_0] + Sulfoacetate [extracellular_0] -> ADP [cytosol_0] + Phosphate [cytosol_0] + H+ [cytosol_0] + Sulfoacetate [cytosol_0]. sulfoacetate transport via ABC system, encoded by (fig|287.6639.peg.1650 or fig|287.6639.peg.210) and unknown gene and (fig|287.6639.peg.2587 or fig|287.6639.peg.211 or fig|287.6639.peg.2590 or fig|287.6639.peg.2586).
- 0.5 O2 [cytosol_0] + 6 H+ [cytosol_0] + 2 Cytochrome c2+ [cytosol_0] <-> H2O [cytosol_0] + 4 H+ [extracellular_0] + 2 Cytochrome c3+ [cytosol_0]. cytochrome-c oxidase (H+/e- = 2) (EC 1.9.3.1), encoded by unknown gene and fig|287.6639.peg.129 and fig|287.6639.peg.132 and fig|287.6639.peg.130.
- H2O [cytosol_0] + ATP [cytosol_0] + H2S2O3 [extracellular_0] -> ADP [cytosol_0] + Phosphate [cytosol_0] + H+ [cytosol_0] + H2S2O3 [cytosol_0]. thiosulfate transport via ABC system (EC 3.6.3.25, 7.3.2.d), encoded by fig|287.6639.peg.309 or fig|287.6639.peg.306.
- H+ [extracellular_0] + L-Tyrosine [extracellular_0] <-> H+ [cytosol_0] + L-Tyrosine [cytosol_0]. TYRt6 (EC 2.A.3.1.-), encoded by fig|287.6639.peg.2109 or fig|287.6639.peg.4863.
- O2 [extracellular_0] <-> O2 [cytosol_0]. O2 transport via diffusion, encoded by unknown gene.
- H+ [extracellular_0] + Choline [extracellular_0] <-> H+ [cytosol_0] + Choline [cytosol_0]. choline transport via proton symport, encoded by fig|287.6639.peg.1165 or fig|287.6639.peg.6618.
- H2O [cytosol_0] + ATP [cytosol_0] + methanesulfonate [extracellular_0] -> ADP [cytosol_0] + Phosphate [cytosol_0] + H+ [cytosol_0] + methanesulfonate [cytosol_0]. methanesulfonate transport via ABC system, encoded by (fig|287.6639.peg.2586 or fig|287.6639.peg.2590 or fig|287.6639.peg.211 or fig|287.6639.peg.2587) and (fig|287.6639.peg.1650 or fig|287.6639.peg.210) and unknown gene.
- H+ [extracellular_0] + Uracil [extracellular_0] <-> H+ [cytosol_0] + Uracil [cytosol_0]. Uracil permease (EC 2.A.40.-.-), encoded by fig|287.6639.peg.482 or fig|287.6639.peg.5762.
- H+ [extracellular_0] + ocdca [extracellular_0] <-> H+ [cytosol_0] + ocdca [cytosol_0]. Octadecanoate transport via proton symport, encoded by fig|287.6639.peg.3932 or fig|287.6639.peg.4417 or fig|287.6639.peg.5694.
- K+ [extracellular_0] <-> K+ [cytosol_0]. Potassium uptake (EC 1.A.1.-.-), encoded by fig|287.6639.peg.4397 or fig|287.6639.peg.6256.
- L-Phenylalanine [extracellular_0] + H+ [extracellular_0] <-> L-Phenylalanine [cytosol_0] + H+ [cytosol_0]. PHEt6 (EC 2.A.3.1.-), encoded by unknown gene and (fig|287.6639.peg.4863 or fig|287.6639.peg.2109).
- H+ [extracellular_0] + L-Malate [extracellular_0] <-> H+ [cytosol_0] + L-Malate [cytosol_0]. Maltose permease MAL31 (EC 2.A.56.-.-), encoded by fig|287.6639.peg.143.
- CO2 [extracellular_0] <-> CO2 [cytosol_0]. CO2 transporter via diffusion, encoded by unknown gene.
- Cl- [extracellular_0] -> Cl- [cytosol_0]. chlorideion transport out via diffusion, encoded by unknown gene.
- Ca2+ [extracellular_0] + H+ [cytosol_0] -> H+ [extracellular_0] + Ca2+ [cytosol_0]. calcium transport in/out via proton antiporter (EC 2.A.19.-.-), encoded by unknown gene.
- 4-Hydroxy-benzylalcohol [cytosol_0] -> 4-Hydroxy-benzylalcohol [extracellular_0]. transport of 4-hydroxybenzyl alcohol [extraorganism-cytosol](passive), encoded by unknown gene.
- L-Proline [extracellular_0] + Na+ [extracellular_0] <-> L-Proline [cytosol_0] + Na+ [cytosol_0]. NaProline L symporter, encoded by fig|287.6639.peg.4981.
- L-Proline [cytosol_0] <-> L-Proline [extracellular_0]. EX_pro_L_e, encoded by fig|287.6639.peg.6613.
- H+ [extracellular_0] + L-Proline [extracellular_0] <-> H+ [cytosol_0] + L-Proline [cytosol_0]. L-proline transport in via proton symport, encoded by fig|287.6639.peg.6613.
- L-Lysine [extracellular_0] + H+ [extracellular_0] + Cadaverine [cytosol_0] <-> L-Lysine [cytosol_0] + H+ [cytosol_0] + Cadaverine [extracellular_0]. Lysine/Cadaverine antiporter, encoded by fig|287.6639.peg.3869.
- L-Lysine [extracellular_0] + H+ [extracellular_0] <-> L-Lysine [cytosol_0] + H+ [cytosol_0]. L-lysine reversible transport via proton symport, encoded by fig|287.6639.peg.5740.
- L-Lysine [cytosol_0] + H+ [extracellular_0] <-> L-Lysine [extracellular_0] + H+ [cytosol_0]. L lysine transport out via proton antiport reversible, encoded by fig|287.6639.peg.849 or fig|287.6639.peg.1447 or fig|287.6639.peg.2247 or fig|287.6639.peg.2705.
- H2O [cytosol_0] + ATP [cytosol_0] + Cu2+ [extracellular_0] -> ADP [cytosol_0] + Phosphate [cytosol_0] + Cu2+ [cytosol_0] + H+ [cytosol_0]. Copper transport via ABC system, encoded by fig|287.6639.peg.2447 or fig|287.6639.peg.2553 or fig|287.6639.peg.2448 or fig|287.6639.peg.2452 or fig|287.6639.peg.2561 or fig|287.6639.peg.1422 or fig|287.6639.peg.4162 or fig|287.6639.peg.2462 or fig|287.6639.peg.2449 or fig|287.6639.peg.1180 or fig|287.6639.peg.2451 or fig|287.6639.peg.2531 or fig|287.6639.peg.2427 or fig|287.6639.peg.5041 or fig|287.6639.peg.2453 or fig|287.6639.peg.2450 or fig|287.6639.peg.2361.
- H2O [cytosol_0] + ATP [cytosol_0] + Cu2+ [cytosol_0] -> ADP [cytosol_0] + Phosphate [cytosol_0] + Cu2+ [extracellular_0] + H+ [cytosol_0]. Copper transporting ATPase (EC 3.6.3.-, 3.6.3.4, 3.A.3.-.-), encoded by fig|287.6639.peg.2453 or fig|287.6639.peg.5041 or fig|287.6639.peg.2450 or fig|287.6639.peg.2361 or fig|287.6639.peg.2531 or fig|287.6639.peg.2427 or fig|287.6639.peg.1422 or fig|287.6639.peg.4162 or fig|287.6639.peg.2462 or fig|287.6639.peg.2561 or fig|287.6639.peg.2449 or fig|287.6639.peg.1180 or fig|287.6639.peg.2451 or fig|287.6639.peg.2553 or fig|287.6639.peg.2447 or fig|287.6639.peg.2448 or fig|287.6639.peg.2452.
- H2O [cytosol_0] + ATP [cytosol_0] + Mg [extracellular_0] -> ADP [cytosol_0] + Phosphate [cytosol_0] + H+ [cytosol_0] + Mg [cytosol_0]. Mg2 importing ATPase (EC 3.6.3.2, 7.2.2.m), encoded by unknown gene.
- Mg [cytosol_0] <-> Mg [extracellular_0]. magnesium transport in/out via permease (no H+) (EC 1.A.35.-.-), encoded by fig|287.6639.peg.6478 or fig|287.6639.peg.3922 or fig|287.6639.peg.3808.

Subsystem: Transport